output_orthofinder_from_ec042 (PaulineGHG/aucomana): inosine-5'-phosphate biosynthesis III
Organism: an organism or community that the file does not name
3 reactions and 3 genes.

1. bifunctional purine biosynthesis protein [includes phosphoribosylaminoimidazolecarboxamide formyltransferase; IMP cyclohydrolase] (IMPCYCLOHYDROLASE-RXN)
   IMP + H2O <=> 5-formamido-1-(5-phospho-D-ribosyl)-imidazole-4-carboxamide  (cytosol)
   Genes: UTI89_C3814

2. phosphoribosylaminoimidazole-succinocarboxamide synthase (SAICARSYN-RXN)
   ATP + L-aspartate + 5-amino-1-(5-phospho-D-ribosyl)imidazole-4-carboxylate => H+ + ADP + phosphate + 5'-phosphoribosyl-4-(N-succinocarboxamide)-5-aminoimidazole  (cytosol)
   Genes: UTI89_C2803

3. adenylosuccinate lyase (AICARSYN-RXN)
   5'-phosphoribosyl-4-(N-succinocarboxamide)-5-aminoimidazole <=> 5-amino-1-(5-phospho-D-ribosyl)imidazole-4-carboxamide + fumarate  (cytosol)
   Genes: UTI89_C1260